Terpenoid backbone biosynthesis in an organism or community that the file does not name
Subsystem of SRR9222294.asm1 (Gibbons-Lab/2021_microbiome_course_data), a genome-scale metabolic model of an organism or community that the file does not name. It holds 4 reactions and 4 genes.
The model file names no subsystems; reactions are grouped by the subsystem or pathway that their identifiers have in BiGG, VMH, KEGG or MetaCyc, so a group may be only a fragment of its pathway.

1. Geranylgeranyltranstransferase (GGTT), EC 2.5.1.81
   Geranylgeranyl diphosphate + Isopentenyl diphosphate => All trans Pentaprenyl diphosphate + Diphosphate  (cytosol)
   Genes: k79_145_47 or k79_169_18 or k79_51_51

2. Trans pentaprenyltranstransferase (PPTT), EC 2.5.1.-
   Isopentenyl diphosphate + All trans Pentaprenyl diphosphate => All trans Hexaprenyl diphosphate + Diphosphate  (cytosol)
   Genes: k79_169_18 or k79_51_51

3. MECDPDH4E
   2-C-methyl-D-erythritol 2,4-cyclodiphosphate + Reduced ferredoxin + H+ <=> Oxidized ferredoxin + 1-hydroxy-2-methyl-2-(E)-butenyl 4-diphosphate + H2O  (cytosol)
   Genes: k79_183_167

4. 2C-methyl-D-erythritol 2,4 cyclodiphosphate dehydratase (MECDPDH_syn)
   2-C-methyl-D-erythritol 2,4-cyclodiphosphate + NADPH => 1-hydroxy-2-methyl-2-(E)-butenyl 4-diphosphate + H2O + NADP+  (cytosol)
   Genes: k79_183_167

Genes: k79_145_47, k79_169_18, k79_51_51, k79_183_167